Path2Models BMID000000141906: Ascorbate and aldarate metabolism
Organism: Aggregatibacter actinomycetemcomitans serotype C (strain D11S-1)
7 reactions and 14 genes.
The model assigns no subsystems; reactions are grouped by the KEGG pathway of their KEGG reaction, so a group may be only a fragment of its pathway. Arrows are two-way because the pipeline did not curate directions.

reaction | equation | compartment | EC | gene rule | PMID
L-ribulose-5-phosphate 4-epimerase | D-xylulose 5-phosphate(2-) <-> L-ribulose 5-phosphate(2-) | intracellular | 5.1.3.4 | D11S_1052 or MetaCyc_GJBF_1051_MONOMER | -
L-ribulose-5-phosphate 3-epimerase | L-xylulose 5-phosphate(2-) <-> L-ribulose 5-phosphate(2-) | intracellular | 5.-.-.-, 5.1.3.1, 5.1.3.22 | D11S_1051 or MetaCyc_GJBF_1050_MONOMER | -
UDP-glucose:NAD+ 6-oxidoreductase | H2O + UDP-D-glucose(2-) + 2 NAD(+) <-> 3 H(+) + 2 NADH(2-) + UDP-alpha-D-glucuronate(3-) | intracellular | 1.1.1.22 | D11S_2063 | -
R07671 | ascorbate + Protein N(pi)-phospho-L-histidine <-> Protein histidine + L-ascorbate-6-phosphate | intracellular | 2.7.1.69 | D11S_1047 or D11S_1048 or D11S_1655 or D11S_1657 | -
R07677 | H2O + L-ascorbate-6-phosphate <-> H(+) + 3-dehydro-L-gulonate 6-phosphate | intracellular | 3.1.1.- | D11S_1049 or MetaCyc_GJBF_1048_MONOMER | -
ATP:3-dehydro-L-gulonate 6-phosphotransferase | H(+) + 3-dehydro-L-gulonate 6-phosphate + ADP <-> ATP + 3-dehydro-L-gulonate | intracellular | 2.7.1.53 | D11S_0711 | -
3-dehydro-L-gulonate-6-phosphate carboxy-lyase | H(+) + 3-dehydro-L-gulonate 6-phosphate <-> L-xylulose 5-phosphate(2-) + CO(2) | intracellular | 4.1.1.85 | D11S_1046 or MetaCyc_GJBF_1045_MONOMER | -